Styrene degradation in an organism or community that the file does not name
Subsystem of 645462.3.PATRIC.KEGGprot.bhi (csbl/cdifficile_diet_interactions), a genome-scale metabolic model of an organism or community that the file does not name. It holds 3 reactions and 6 genes.
The model file names no subsystems; reactions are grouped by the subsystem or pathway that their identifiers have in BiGG, VMH, KEGG or MetaCyc, so a group may be only a fragment of its pathway.
Gene identifiers with a prefix, such as fbt:D770_25305, appear to be sequence matches in KEGG and can belong to other species.

1. Acrylamidase, EC 3.5.1.4
   Acrylamide + H2O → Acrylate + NH3  (cytosol)
   Genes: fbt:D770_25305 or vei:Veis_0353 or lagg:B0E33_10030

2. NIT2 (NITRILASE 2), EC 3.5.5.1
   NH3 + PACT → Benzyl cyanide + 2 H2O + H+  (cytosol)
   Genes: lrs:PX52LOC_04805 or cdc:CD196_2686

3. 2-Hydroxy-6-oxoocta-2,4,7-trienoate formylhydrolase, EC 3.7.1.9
   2-Hydroxy-6-oxoocta-2,4,7-trienoate + H2O → Oxopent-4-enoate + H+ + Acrylate  (cytosol)
   Genes: pnp:IJ22_48610

Genes: fbt:D770_25305, vei:Veis_0353, lagg:B0E33_10030, lrs:PX52LOC_04805, cdc:CD196_2686, pnp:IJ22_48610